AGORA2 Salmonella enterica subsp enterica serovar Agona str 71 E 05: Lipopolysaccharide biosynthesis
Organism: Salmonella enterica subsp enterica serovar Agona str 71 E 05
30 reactions and 33 genes.

1. 3-deoxy-D-manno-octulosonic-acid 8-phosphate synthease, reversible, EC 2.5.1.55
   D-Arabinose 5-phosphate + Water + Phosphoenolpyruvate ⇌ 3-Deoxy-D-manno-octulosonate 8-phosphate + hydrogenphosphate  (cytosol)
   Genes: SA71_RS10435

2. 3-deoxy-manno-octulosonate-8-phosphatase, EC 3.1.3.45
   Water + 3-Deoxy-D-manno-octulosonate 8-phosphate → 3-Deoxy-D-manno-2-octulosonate + hydrogenphosphate  (cytosol)
   Genes: SA71_RS08925

3. 3-deoxy-manno-octulosonate cytidylyltransferase, EC 2.7.7.38
   CTP + 3-Deoxy-D-manno-2-octulosonate → CMP-3-deoxy-D-manno-octulosonate + Diphosphate  (cytosol)
   Genes: (SA71_RS14850 or WP_000011576.1) or (SA71_RS20825 or WP_000922422.1 or SA71_RS12990)

4. 3-deoxy-D-manno-octulosonic acid transferase, EC 2.4.99.13
   CMP-3-deoxy-D-manno-octulosonate + KDO-lipid IV(A) ⇌ CMP + proton + KDO(2)-lipid IV(A)  (cytosol)

5. Endotoxin Synthesis (lauroyl transferase), EC 2.3.1.-
   Dodecanoyl-ACP (n-C12:0ACP) + KDO(2)-lipid IV(A) → acyl carrier protein + KDO(2)-lipid IV(A) with laurate  (cytosol)
   Genes: SA71_RS02380 or SA71_RS16205 or WP_000163972.1 or SA71_RS11025

6. Endotoxin Synthesis (myristoyl transferase), EC 2.3.1.-
   KDO(2)-lipid IV(A) with laurate + Myristoyl-ACP (n-C14:0ACP) → acyl carrier protein + KDO(2)-lipid (A)  (cytosol)
   Genes: WP_000448398.1

7. heptosyltransferase I (LPS core synthesis), EC 2.4.1.-
   ADP-L-glycero-D-manno-heptose + KDO(2)-lipid (A) → ADP + proton + heptosyl-kdo2-lipidA  (cytosol)
   Genes: SA71_RS07650

8. heptosyltransferase II (LPS core synthesis), EC 2.4.1.-
   ADP-L-glycero-D-manno-heptose + heptosyl-kdo2-lipidA → ADP + proton + heptosyl-heptosyl-kdo2-lipidA  (cytosol)
   Genes: SA71_RS07655

9. LPS heptose kinase I (LPS core synthesis), EC 2.7.1.166
   ATP + heptosyl-heptosyl-kdo2-lipidA → ADP + proton + phospho-heptosyl-heptosyl-kdo2-lipidA  (cytosol)
   Genes: SA71_RS07605

10. heptosyltransferase III (LPS core synthesis), EC 2.4.1.-
   ADP-L-glycero-D-manno-heptose + phospho-heptosyl-heptosyl-kdo2-lipidA → ADP + proton + heptosyl-phospho-heptosyl-heptosyl-kdo2-lipidA  (cytosol)
   Genes: SA71_RS07595

11. LPS heptose kinase II (LPS core synthesis), EC 2.7.1.167
   ATP + heptosyl-phospho-heptosyl-heptosyl-kdo2-lipidA → ADP + proton + phospho-heptosyl-phospho-heptosyl-heptosyl-kdo2-lipidA  (cytosol)
   Genes: SA71_RS07630

12. 3-deoxy-D-manno-octulosonic acid transferase III (LPS core biosynthesis), EC 2.4.99.12
   CMP-3-deoxy-D-manno-octulosonate + phospho-heptosyl-phospho-heptosyl-heptosyl-kdo2-lipidA → CMP + proton + kdo-phospho-heptosyl-phospho-heptosyl-heptosyl-kdo2-lipidA  (cytosol)
   Genes: SA71_RS07635

13. rhamnosyltransferase I (LPS core biosynthesis), EC 2.4.1.-
   dTDP-L-rhamnose + kdo-phospho-heptosyl-phospho-heptosyl-heptosyl-kdo2-lipidA → dTDP + proton + inner core oligosaccharide lipid A (E coli)  (cytosol)

14. glucosyltransferase I (LPS core synthesis), EC 2.4.1.-
   inner core oligosaccharide lipid A (E coli) + UDPglucose → glucosyl-inner core oligosaccharide lipid A + proton + UDP  (cytosol)
   Genes: SA71_RS07600

15. galactosyltransferase I (LPS core synthesis), EC 2.4.1.-
   glucosyl-inner core oligosaccharide lipid A + UDPglucose → galactosyl-glucosyl-inner core oligosaccharide lipid A + proton + UDP  (cytosol)
   Genes: SA71_RS07615

16. glucosyltransferase II (LPS core synthesis), EC 2.4.1.-
   galactosyl-glucosyl-inner core oligosaccharide lipid A + UDPglucose → glucosyl-galactosyl-glucosyl-inner core oligosaccharide lipid A + proton + UDP  (cytosol)

17. glucosyltransferase III (LPS core synthesis), EC 2.4.1.-
   glucosyl-galactosyl-glucosyl-inner core oligosaccharide lipid A + UDPglucose → glucosyl-glucosyl-galactosyl-glucosyl-inner core oligosaccharide lipid A + proton + UDP  (cytosol)

18. heptosyltransferase IV (LPS core synthesis), EC 2.4.1.56
   ADP-L-glycero-D-manno-heptose + glucosyl-glucosyl-galactosyl-glucosyl-inner core oligosaccharide lipid A → ADP + core oligosaccharide lipid A + proton  (cytosol)
   Genes: SA71_RS07640

19. 3-deoxy-D-manno-octulosonic acid transferase, EC 2.4.99.12
   CMP-3-deoxy-D-manno-octulosonate + 2,3,23-Tetrakis(beta-hydroxymyristoyl)-D-glucosaminyl-1,6-beta-D-glucosamine 1,4-bisphosphate → CMP + proton + KDO-lipid IV(A)  (cytosol)

20. sedoheptulose 7-phosphate isomerase (reversible), EC 5.3.1.-
   Sedoheptulose 7-phosphate ⇌ D-Glycero-D-manno-heptose 7-phosphate  (cytosol)

21. D-glycero-D-manno-heptose 7-phosphate kinase, EC 2.7.1.167, 2.7.7.70
   ATP + D-Glycero-D-manno-heptose 7-phosphate → ADP + D-Glycero-D-manno-heptose 1,7-bisphosphate + proton  (cytosol)

22. D-glycero-D-manno-heptose 1,7-bisphosphate phosphatase, EC 3.1.3.82, 3.1.3.83
   D-Glycero-D-manno-heptose 1,7-bisphosphate + Water → D-Glycero-D-manno-heptose 1-phosphate + hydrogenphosphate  (cytosol)
   Genes: SA71_RS20695 or WP_000830109.1

23. D-glycero-D-manno-hepose 1-phosphate adenyltransferase, EC 2.7.1.167, 2.7.7.70
   ATP + D-Glycero-D-manno-heptose 1-phosphate + proton → ADP-D-glycero-D-manno-heptose + Diphosphate  (cytosol)

24. ADP-D-glycero-D-manno-heptose epimerase, EC 5.1.3.20
   ADP-D-glycero-D-manno-heptose → ADP-L-glycero-D-manno-heptose  (cytosol)
   Genes: SA71_RS07660

25. dTDP-4-dehydrorhamnose reductase, reversible, EC 1.1.1.133
   dTDP-4-dehydro-6-deoxy-L-mannose(2-) + proton + Nicotinamide adenine dinucleotide phosphate - reduced ⇌ dTDP-L-rhamnose + Nicotinamide adenine dinucleotide phosphate  (cytosol)
   Genes: SA71_RS17005 or SA71_RS17005

26. UDP-3-O-acetylglucosamine deacetylase, EC 3.5.1.108
   Water + UDP-3-O-(3-hydroxytetradecanoyl)-N-acetylglucosamine → Acetate + UDP-3-O-(3-hydroxytetradecanoyl)-D-glucosamine  (cytosol)
   Genes: SA71_RS12115 or WP_000595487.1

27. UDP-3-O-(3-hydroxymyristoyl)glucosamine acyltransferase, EC 2.3.1.191
   (R)-3-Hydroxytetradecanoyl-[acyl-carrier protein] + UDP-3-O-(3-hydroxytetradecanoyl)-D-glucosamine → acyl carrier protein + proton + UDP-2,3-bis(3-hydroxytetradecanoyl)glucosamine  (cytosol)
   Genes: SA71_RS20805

28. Lipid A disaccaride synthase, EC 2.4.1.182
   2,3-Bis(3-hydroxytetradecanoyl)-beta-D-glucosaminyl 1-phosphate + UDP-2,3-bis(3-hydroxytetradecanoyl)glucosamine → proton + Lipid A Disaccharide + UDP  (cytosol)
   Genes: SA71_RS20790 or WP_000741214.1

29. Tetraacyldisaccharide 4kinase, EC 2.7.1.130
   ATP + Lipid A Disaccharide → ADP + proton + 2,3,23-Tetrakis(beta-hydroxymyristoyl)-D-glucosaminyl-1,6-beta-D-glucosamine 1,4-bisphosphate  (cytosol)
   Genes: WP_000561696.1 or SA71_RS14835

30. UDP-sugar hydrolase, EC 3.6.1.45
   Water + UDP-2,3-bis(3-hydroxytetradecanoyl)glucosamine → 2 proton + 2,3-Bis(3-hydroxytetradecanoyl)-beta-D-glucosaminyl 1-phosphate + UMP  (cytosol)
   Genes: SA71_RS04440

Genes: SA71_RS07660, SA71_RS02380, SA71_RS16205, WP_000163972.1, SA71_RS11025, WP_000448398.1, SA71_RS07615, SA71_RS07600, SA71_RS20695, WP_000830109.1, SA71_RS07605, SA71_RS07630, SA71_RS07650, SA71_RS07655, SA71_RS07595, SA71_RS07640, SA71_RS14850, WP_000011576.1, SA71_RS20825, WP_000922422.1, SA71_RS12990, SA71_RS08925, SA71_RS10435, SA71_RS20790, WP_000741214.1, SA71_RS07635, SA71_RS17005, WP_000561696.1, SA71_RS14835, SA71_RS20805, SA71_RS12115, WP_000595487.1, SA71_RS04440